One subsystem of bin_48 (hariszaf/microbetag), a genome-scale metabolic model of an organism or community that the file does not name: 4 reactions and 4 genes.
The model file names no subsystems; reactions are grouped by the subsystem or pathway that their identifiers have in BiGG, VMH, KEGG or MetaCyc, so a group may be only a fragment of its pathway.

1. Glutamine synthetase, EC 6.3.1.2
   ATP + L-Glutamate + Ammonium -> ADP + L-Glutamine + H+ + Phosphate  (cytosol)
   Genes: bin_48_peg_2481
   Rhea 16169, 16170; KEGG R00253; MetaNetX MNXR100024

2. Glutamate synthase (NADPH), EC 1.4.1.13
   2-Oxoglutarate + L-Glutamine + H+ + NADPH -> 2 L-Glutamate + NADP+  (cytosol)
   Genes: bin_48_peg_3140 and bin_48_peg_3141
   Rhea 15501, 15502; KEGG R00114; MetaNetX MNXR100291

3. Glutamate dehydrogenase  NAD, EC 1.4.1.2, 1.4.1.3, 1.4.1.4
   L-Glutamate + H2O + NAD+ <-> 2-Oxoglutarate + H+ + NADH + Ammonium  (cytosol)
   Genes: bin_48_peg_1440
   Rhea 15133, 15134; KEGG R00243; MetaNetX MNXR100085

4. Glutamate dehydrogenase (NADP), EC 1.4.1.13, 1.4.1.3, 1.4.1.4
   L-Glutamate + H2O + NADP+ <-> 2-Oxoglutarate + H+ + NADPH + Ammonium  (cytosol)
   Genes: bin_48_peg_3140 and bin_48_peg_3141
   Rhea 11612, 11613; KEGG R00248; MetaNetX MNXR100086

Subsystem: Glutamate metabolism